A KEGG organism pathway
Organism: Legionella pneumophila subsp. pneumophila Lorraine (serogroup 1) (Prokaryotes > Bacteria > other Gammaproteobacteria > Legionella)
The steps and any description are KEGG's general ones. This genome's genes are matched to them by orthology.

Reaction sequence 1
(1) D-Glucose 1-phosphate => dTDP-glucose. dTTP + D-Glucose 1-phosphate <=> Diphosphate + dTDP-glucose (R02328, EC 2.7.7.24). Catalysed by glucose-1-phosphate thymidylyltransferase: rmlA (LPO_0841).
(2) dTDP-glucose => dTDP-4-oxo-6-deoxy-D-glucose. dTDP-glucose <=> dTDP-4-oxo-6-deoxy-D-glucose + H2O (R06513, EC 4.2.1.46). Catalysed by dTDP-glucose 4,6-dehydratase: rmlB (LPO_0839).
(3) dTDP-4-oxo-6-deoxy-D-glucose <=> dTDP-4-dehydro-beta-L-rhamnose (R06514, EC 5.1.3.13). Catalysed by dTDP-4-dehydrorhamnose 3,5-epimerase: rmlC (LPO_0837).
(4) dTDP-4-dehydro-beta-L-rhamnose => dTDP-L-rhamnose. dTDP-L-rhamnose + NADP+ <=> dTDP-4-dehydro-beta-L-rhamnose + NADPH + H+ (R02777, EC 1.1.1.133). Catalysed by dTDP-4-dehydrorhamnose reductase: rmlD (LPO_0838).

Further reactions
- CDP-4-dehydro-6-deoxy-D-glucose => CDP-4-dehydro-3,6-dideoxy-D-glucose. CDP-4-dehydro-3,6-dideoxy-D-glucose + NAD+ + H2O <=> CDP-4-dehydro-6-deoxy-D-glucose + NADH + H+ (R03391, EC 1.17.1.1). Catalysed by CDP-4-dehydro-6-deoxyglucose reductase, E3: LPO_3256.
- CDP-4-dehydro-6-deoxy-D-glucose => CDP-4-dehydro-3,6-dideoxy-D-glucose. CDP-4-dehydro-3,6-dideoxy-D-glucose + NADP+ + H2O <=> CDP-4-dehydro-6-deoxy-D-glucose + NADPH + H+ (R03392, EC 1.17.1.1). Catalysed by CDP-4-dehydro-6-deoxyglucose reductase, E3: LPO_3256.
- UDP-2-acetamido-2-deoxy-alpha-D-ribo-hex-3-uluronate => UDP-2-acetamido-3-amino-2,3-dideoxy-alpha-D-glucuronate. UDP-2-acetamido-2-deoxy-alpha-D-ribo-hex-3-uluronate + L-Glutamate <=> UDP-2-acetamido-3-amino-2,3-dideoxy-alpha-D-glucuronate + 2-Oxoglutarate (R10141, EC 2.6.1.98). Catalysed by UDP-2-acetamido-2-deoxy-ribo-hexuluronate aminotransferase: LPO_1421.
- D-Mannose 1-phosphate <=> GDP-mannose. GTP + D-Mannose 1-phosphate <=> Diphosphate + GDP-mannose (R00885, EC 2.7.7.13). Catalysed by mannose-1-phosphate guanylyltransferase / mannose-6-phosphate isomerase: cpsB (LPO_3192).
- N-Acetyl-alpha-D-glucosamine 1-phosphate => UDP-N-acetyl-alpha-D-glucosamine. UTP + N-Acetyl-alpha-D-glucosamine 1-phosphate <=> Diphosphate + UDP-N-acetyl-alpha-D-glucosamine (R00416, EC 2.7.7.23). Catalysed by bifunctional UDP-N-acetylglucosamine pyrophosphorylase / glucosamine-1-phosphate N-acetyltransferase: glmU (LPO_3180).

The pathway described above: O-Antigen nucleotide sugar biosynthesis - Legionella pneumophila subsp. pneumophila Lorraine (serogroup 1)
KEGG pathway lpo00541
Class: Metabolism > Glycan biosynthesis and metabolism

Modules complete in this genome
- CMP-KDO biosynthesis, ribulose-5P => CMP-KDO (M00063)
- dTDP-L-Rha biosynthesis, Glc-1P => dTDP-L-Rha (M00793)
- CMP-Leg5Ac7Ac biosynthesis, UDP-BacNAc4NAc => CMP-Leg5Ac7Ac (M01011)
